463025.4 (emmamglass/ProbioticsAndWomensHealth): Pyrimidine metabolism
Organism: Bordetella bronchialis
45 reactions and 53 genes.
The model file names no subsystems; reactions are grouped by the subsystem or pathway that their identifiers have in BiGG, VMH, KEGG or MetaCyc, so a group may be only a fragment of its pathway.
Gene identifiers with a prefix, such as bbro:BAU06_06185, appear to be sequence matches in KEGG and can belong to other species.

1. CARBPSYN-RXN, EC 6.3.5.5
   H2O + 2 ATP + L-Glutamine + H2CO3 -> 2 ADP + Phosphate + L-Glutamate + 2 H+ + Carbamoylphosphate  (cytosol)
   Genes: bbro:BAU06_06185 or bbro:BAU06_06190 or haxi:HAALTHF_04080n

2. ASPCARBTRANS-RXN, EC 2.1.3.2
   L-Aspartate + Carbamoylphosphate -> Phosphate + H+ + N-Carbamoyl-L-aspartate  (cytosol)
   Genes: bbro:BAU06_09015

3. Dihydroorotase, EC 3.5.2.3
   N-Carbamoyl-L-aspartate + H+ <-> S-Dihydroorotate + H2O  (cytosol)
   Genes: bbro:BAU06_20460 or afi:Acife_0448 or cfus:CYFUS_004505

4. (S)-dihydroorotate:quinone oxidoreductase, EC 1.3.5.2
   S-Dihydroorotate + Chinone <-> Orotate + Quinol  (cytosol)
   Genes: bbro:BAU06_05600

5. OPRT, EC 2.4.2.10
   PPi + H+ + Orotidylic acid <-> PRPP + Orotate  (cytosol)
   Genes: bbro:BAU06_23135

6. UMP diphosphorylase, EC 2.4.2.9
   Uracil + PRPP -> PPi + H+ + UMP  (cytosol)
   Genes: bbro:BAU06_04845

7. Ump Kinase, EC 2.7.4.14, 2.7.4.22, 2.7.4.4
   ATP + H+ + UMP <-> ADP + UDP  (cytosol)
   Genes: bbro:BAU06_11620 or bfz:BAU07_08300

8. Rxnqt-4150, EC 3.1.3.5
   H2O + UMP -> Phosphate + Uridine  (cytosol)
   Genes: bbro:BAU06_15150 or bbro:BAU06_01855 or hip:CGSHiEE_04680

9. Cytidine Deaminase, EC 3.5.4.5
   Cytidine + H2O + H+ <-> Uridine + NH3  (cytosol)
   Genes: dau:Daud_2046

10. Dihydropyrimidinase, EC 3.5.2.2
   Hydrouracil + H2O <-> H+ + 3-Ureidopropanoate  (cytosol)
   Genes: bbro:BAU06_21415 or bbro:BAU06_22015

11. Beta-ureidopropionase, EC 3.5.1.6
   3-Ureidopropanoate + H2O + 2 H+ -> CO2 + NH3 + beta-Alanine  (cytosol)
   Genes: bfm:BP422_11305 or bbro:BAU06_23360 or bbro:BAU06_21210

12. 5,6-Dihydrothymine amidohydrolase, EC 3.5.2.2
   Dihydrothymine + H2O <-> 3-Ureidoisobutyrate + H+  (cytosol)
   Genes: bbro:BAU06_21415 or bbro:BAU06_22015

13. 3-Ureidoisobutyrate amidohydrolase, EC 3.5.1.6
   3-Ureidoisobutyrate + H2O + 2 H+ -> CO2 + NH3 + L-3-Amino-isobutyrate  (cytosol)
   Genes: bfm:BP422_11305 or bbro:BAU06_23360 or bbro:BAU06_21210

14. P1,P4-Bis(5'-Uridyl)-Tetraphosphate Uridylohydrolase, EC 3.6.1.17
   UppppU + H2O -> UTP + UMP + H+  (cytosol)
   Genes: vin:AKJ08_0363

15. ATP:UDP phosphotransferase, EC 2.7.4.6
   ATP + UDP <-> ADP + UTP  (cytosol)
   Genes: bbro:BAU06_08770

16. CTP aminohydrolase, EC 3.5.4.13
   H2O + CTP + H+ <-> NH3 + UTP  (cytosol)
   Genes: bbro:BAU06_02475

17. CTP synthase, EC 6.3.4.2
   H2O + ATP + L-Glutamine + UTP -> ADP + Phosphate + L-Glutamate + CTP + 2 H+  (cytosol)
   Genes: bbro:BAU06_08165

18. ATP:CDP phosphotransferase, EC 2.7.4.6
   ATP + CDP <-> ADP + CTP  (cytosol)
   Genes: bbro:BAU06_08770

19. Utp:Ammonia Ligase (Adp-Forming), EC 6.3.4.2
   ATP + NH3 + UTP -> ADP + Phosphate + CTP + 2 H+  (cytosol)
   Genes: bbro:BAU06_08165

20. ODCase, EC 4.1.1.23
   Orotidylic acid + H+ -> CO2 + UMP  (cytosol)
   Genes: bbro:BAU06_02890

21. 3-Hydroxypropionate:Nadp+ Oxidoreductase, EC 1.1.1.-, 1.1.1.298
   Hydracrylic acid + NADP <-> NADPH + H+ + 3-Oxopropanoate  (cytosol)
   Genes: bsd:BLASA_3586 or blag:BLTE_01980 or gba:J421_2815 or kphy:AOZ06_11020 or tum:CBW65_02140

22. (Z)-3-ureidoacrylate-peracid amidohydrolase, EC 3.5.1.-, 3.5.1.110
   (2Z)-3-(carbamoylamino)prop-2-eneperoxoic acid + H2O <-> (2Z)-3-aminoprop-2-eneperoxoic acid + H+ + Carbamate  (cytosol)
   Genes: afc:AFAEC_0885 or aea:C2U39_05570 or pdx:Psed_2449

23. Ureidoacrylate Amidohydrolase, EC 3.5.1.110
   (2Z)-3-(carbamoylamino)prop-2-enoate + H2O -> (2Z)-3-aminoprop-2-enoate + H+ + Carbamate  (cytosol)
   Genes: afc:AFAEC_0885 or aea:C2U39_05570 or pdx:Psed_2449

24. Atp:2'-Deoxy-5-Hydroxymethylcytidine-5'-Diphosphate Phosphotransferase, EC 2.7.4.6
   2'-Deoxy-5-hydroxymethylcytidine-5'-diphosphate + ATP <-> 2'-Deoxy-5-hydroxymethylcytidine-5'-triphosphate + ADP  (cytosol)
   Genes: bbro:BAU06_08770

25. Cytidine-5'-Monophosphate Phosphohydrolase, EC 3.1.3.5, 3.1.3.91
   H2O + CMP -> Phosphate + Cytidine  (cytosol)
   Genes: bbro:BAU06_15150 or bbro:BAU06_01855 or hip:CGSHiEE_04680

26. Cytidylate Kinase, EC 2.7.4.14, 2.7.4.25
   ATP + CMP + H+ <-> ADP + CDP  (cytosol)
   Genes: bfz:BAU07_08300

27. 2'-Deoxycytidine diphosphate:oxidized-thioredoxin 2'-oxidoreductase, EC 1.17.4.1
   CDP + trdrd <-> dCDP + H2O + trdox  (cytosol)
   Genes: bbro:BAU06_22600 or bbro:BAU06_22595

28. Dcdp Phosphotransferase, EC 2.7.4.6
   ATP + dCDP <-> dCTP + ADP  (cytosol)
   Genes: bbro:BAU06_08770

29. Dctp Deaminase, EC 3.5.4.13
   H2O + H+ + dCTP <-> NH3 + dUTP  (cytosol)
   Genes: bbro:BAU06_02475

30. Dutp Pyrophosphatase, EC 3.6.1.19, 3.6.1.23
   dUTP + H2O -> PPi + 2 H+ + dUMP  (cytosol)
   Genes: gct:GC56T3_0826 or bbro:BAU06_16250 or bbro:BAU06_14505

31. 5,10-Methylenetetrahydrofolate:dUMP C-methyltransferase, EC 2.1.1.45
   dUMP + 5-10-Methylenetetrahydrofolate -> dTMP + Dihydrofolate  (cytosol)
   Genes: bbro:BAU06_02555

32. Thymidylate Kinase, EC 2.7.4.12, 2.7.4.13, 2.7.4.9
   ATP + H+ + dTMP <-> dTDP + ADP  (cytosol)
   Genes: bbro:BAU06_14645 or fra:Francci3_4306 or kqi:F1D05_23590

33. Dtdp Phosphotransferase, EC 2.7.4.6
   ATP + dTDP <-> TTP + ADP  (cytosol)
   Genes: bbro:BAU06_08770

34. 5'-nucleotidase (dTMP), EC 3.1.3.35, 3.1.3.5
   H2O + dTMP -> Thymidine + Phosphate  (cytosol)
   Genes: bbro:BAU06_15150 or bbro:BAU06_01855 or hip:CGSHiEE_04680

35. ATP:dUMP phosphotransferase, EC 2.7.4.4, 2.7.4.9
   ATP + H+ + dUMP <-> dUDP + ADP  (cytosol)
   Genes: bbro:BAU06_14645 or fra:Francci3_4306 or kqi:F1D05_23590

36. 2'-Deoxyuridine 5'-diphosphate:oxidized-thioredoxin, EC 1.17.4.1
   UDP + trdrd <-> H2O + dUDP + trdox  (cytosol)
   Genes: bbro:BAU06_22600 or bbro:BAU06_22595

37. Dudp Phosphotransferase, EC 2.7.4.6
   ATP + dUDP <-> ADP + dUTP  (cytosol)
   Genes: bbro:BAU06_08770

38. Thioredoxin Reductase (Nadph), EC 1.6.4.5, 1.8.1.9
   NADPH + H+ + trdox <-> NADP + trdrd  (cytosol)
   Genes: mli:MULP_03331 or miu:ABE85_23390 or axy:AXYL_00350 or rha:RHA1_ro11234 or bbro:BAU06_19560 or chy:CHY_0560 or halr:EFA46_010485 or ipo:Ilyop_2474

39. 5'-Nucleotidase (Dump), EC 3.1.3.5
   H2O + dUMP -> Phosphate + Deoxyuridine  (cytosol)
   Genes: bbro:BAU06_15150 or bbro:BAU06_01855 or hip:CGSHiEE_04680

40. Deoxycytidine aminohydrolase, EC 3.5.4.14, 3.5.4.5
   Deoxycytidine + H2O + H+ <-> Deoxyuridine + NH3  (cytosol)
   Genes: dau:Daud_2046

41. dCTP nucleotidohydrolase, EC 3.6.1.12, 3.6.1.65, 3.6.1.9
   dCTP + H2O -> PPi + 2 H+ + dCMP  (cytosol)
   Genes: cvc:BKX93_11315

42. 5'-Nucleotidase (Dcmp), EC 3.1.3.-, 3.1.3.5
   dCMP + H2O -> Phosphate + Deoxycytidine  (cytosol)
   Genes: bbro:BAU06_15150 or bbro:BAU06_01855 or hip:CGSHiEE_04680

43. Cytidylate Kinase, EC 2.7.4.14, 2.7.4.25
   ATP + H+ + dCMP <-> ADP + dCDP  (cytosol)
   Genes: bfz:BAU07_08300

44. dCDP nucleotidohydrolase, EC 3.6.1.12, 3.6.1.6
   H2O + dCDP -> Phosphate + 2 H+ + dCMP  (cytosol)
   Genes: cvc:BKX93_11315

45. Cytidine-5'-Monophosphate Phosphoribohydrolase, EC 3.2.2.10
   H2O + CMP <-> Cytosine + alpha-D-Ribose 5-phosphate  (cytosol)
   Genes: psu:Psesu_0846